Ubiquinone and other terpenoid-quinone biosynthesis in Yarrowia lipolytica CLIB122
Subsystem of blankName (SysBioChalmers/Yarrowia_Multifactor), a genome-scale metabolic model of Yarrowia lipolytica CLIB122. It holds 11 reactions and 10 genes.

- 3-hexaprenyl-4-hydroxybenzoic acid + 0.5 oxygen + 0.826397 prot_standard => 3-hexaprenyl-4,5-dihydroxybenzoic acid in the cytoplasm. 3-hexaprenyl-4,5-dihydroxybenzoate hydroxylase, no gene assigned.
- 4-hydroxybenzoyl-CoA [mitochondrion] + H2O [mitochondrion] + 0.826397 prot_standard [cytoplasm] => 4-hydroxybenzoate [mitochondrion] + H+_p+1 [mitochondrion] + CoA [mitochondrion]. 4-hydroxybenzoate formation, no gene assigned.
- 4-hydroxybenzoate [mitochondrion] + hexaprenyl diphosphate [mitochondrion] + 11.1926 prot_Q6C2S2 [cytoplasm] => diphosphate [mitochondrion] + 3-hexaprenyl-4-hydroxybenzoic acid [mitochondrion]. hydroxybenzoate octaprenyltransferase, encoded by YALI0F05610g.
- 3-hexaprenyl-4-hydroxy-5-methoxybenzoic acid [mitochondrion] + H+_p+1 [mitochondrion] + 0.826397 prot_standard [cytoplasm] => CO2 [mitochondrion] + 2-hexaprenyl-6-methoxyphenol [mitochondrion]. 3-hexaprenyl-4-hydroxy-5-methoxybenzoate decarboxylase, no gene assigned.
- 2-hexaprenyl-6-methoxyphenol [mitochondrion] + oxygen [mitochondrion] + 0.131711 prot_F2Z6J4 [cytoplasm] + 0.0740986 prot_Q6C071 [cytoplasm] + 0.0781814 prot_Q6C074 [cytoplasm] + 0.0568236 prot_Q6C5T9 [cytoplasm] + 0.0855216 prot_Q6CBJ6 [cytoplasm] + 0.108455 prot_Q6CEG2 [cytoplasm] + 0.168155 prot_Q6CEH1 [cytoplasm] => H2O [mitochondrion] + 2-hexaprenyl-6-methoxy-1,4-benzoquinone [mitochondrion]. 2-hexaprenyl-6-methoxyphenol monooxygenase, encoded by YALI0F27247g and YALI0B15664g and YALI0A09042g and YALI0F27313g and YALI0C18205g and YALI0B15884g and YALI0E15224g.
- 2-hexaprenyl-6-methoxy-1,4-benzoquinone [mitochondrion] + S-adenosyl-L-methionine [mitochondrion] + 0.110016 prot_F2Z6J4 [cytoplasm] + 0.0618932 prot_Q6C071 [cytoplasm] + 0.0653035 prot_Q6C074 [cytoplasm] + 0.0474637 prot_Q6C5T9 [cytoplasm] + 0.0714346 prot_Q6CBJ6 [cytoplasm] + 0.0905907 prot_Q6CEG2 [cytoplasm] + 0.140456 prot_Q6CEH1 [cytoplasm] => H+_p+1 [mitochondrion] + 2-hexaprenyl-6-methoxy-3-methyl-1,4-benzoquinone [mitochondrion] + S-adenosyl-L-homocysteine [mitochondrion]. 2-hexaprenyl-6-methoxy-1,4-benzoquinone methyltransferase, encoded by YALI0F27247g and YALI0B15664g and YALI0A09042g and YALI0F27313g and YALI0C18205g and YALI0B15884g and YALI0E15224g.
- H+_p+1 [mitochondrion] + S-adenosyl-L-methionine [mitochondrion] + 2-hexaprenyl-5-hydroxy-6-methoxy-3-methyl-1,4-benzoquinone [mitochondrion] + 0.0869226 prot_F2Z6J4 [cytoplasm] + 0.0489012 prot_Q6C071 [cytoplasm] + 0.0515956 prot_Q6C074 [cytoplasm] + 0.0375006 prot_Q6C5T9 [cytoplasm] + 0.0564398 prot_Q6CBJ6 [cytoplasm] + 0.0715748 prot_Q6CEG2 [cytoplasm] + 0.110973 prot_Q6CEH1 [cytoplasm] => ubiquinol-6 [mitochondrion] + S-adenosyl-L-homocysteine [mitochondrion]. hexaprenyldihydroxybenzoate methyltransferase, encoded by YALI0F27247g and YALI0B15664g and YALI0A09042g and YALI0F27313g and YALI0C18205g and YALI0B15884g and YALI0E15224g.
- H+_p+1 [mitochondrion] + NADH [mitochondrion] + 2-hexaprenyl-6-methoxy-3-methyl-1,4-benzoquinone [mitochondrion] + oxygen [mitochondrion] + 0.104856 prot_F2Z6J4 [cytoplasm] + 0.0589903 prot_Q6C071 [cytoplasm] + 0.0622406 prot_Q6C074 [cytoplasm] + 0.0452375 prot_Q6C5T9 [cytoplasm] + 0.0680842 prot_Q6CBJ6 [cytoplasm] + 0.0863418 prot_Q6CEG2 [cytoplasm] + 0.133869 prot_Q6CEH1 [cytoplasm] => H2O [mitochondrion] + NAD [mitochondrion] + 2-hexaprenyl-5-hydroxy-6-methoxy-3-methyl-1,4-benzoquinone [mitochondrion]. quinone oxidoreductase, encoded by YALI0F27247g and YALI0B15664g and YALI0A09042g and YALI0F27313g and YALI0C18205g and YALI0B15884g and YALI0E15224g.
- S-adenosyl-L-methionine [mitochondrion] + 3-hexaprenyl-4,5-dihydroxybenzoic acid [mitochondrion] + 0.115668 prot_F2Z6J4 [cytoplasm] + 0.0650727 prot_Q6C071 [cytoplasm] + 0.0686581 prot_Q6C074 [cytoplasm] + 0.0499019 prot_Q6C5T9 [cytoplasm] + 0.0751042 prot_Q6CBJ6 [cytoplasm] + 0.0952443 prot_Q6CEG2 [cytoplasm] + 0.147672 prot_Q6CEH1 [cytoplasm] => 3-hexaprenyl-4-hydroxy-5-methoxybenzoic acid [mitochondrion] + H+_p+1 [mitochondrion] + S-adenosyl-L-homocysteine [mitochondrion]. S-adenosyl-L-methionine:3-hexaprenyl-4,5-dihydroxylate O-methyltransferase, encoded by YALI0F27247g and YALI0B15664g and YALI0A09042g and YALI0F27313g and YALI0C18205g and YALI0B15884g and YALI0E15224g.
- 4-hydroxybenzoate + nonaprenyl diphosphate + 0.984741 prot_Q6C928 + 0.828857 prot_Q6CEF2 => 2 H+_p+1 + diphosphate + nonaprenyl 4-hydroxybenzoate in the cytoplasm. CAAX farnesyltransferase, encoded by YALI0D14762g and YALI0B16126g.
- 2 H+_p+1 + diphosphate + nonaprenyl 4-hydroxybenzoate + 3.64798 prot_Q6C928 + 3.0705 prot_Q6CEF2 => 4-hydroxybenzoate + nonaprenyl diphosphate in the cytoplasm. CAAX farnesyltransferase (reversible), encoded by YALI0D14762g and YALI0B16126g.

Genes: YALI0F27247g, YALI0B15664g, YALI0A09042g, YALI0F27313g, YALI0C18205g, YALI0B15884g, YALI0E15224g, YALI0D14762g, YALI0B16126g, YALI0F05610g